Sulfur metabolism in Micromonospora aurantiaca (strain ATCC 27029 / DSM 43813 / JCM 10878 / NBRC 16125 / INA 9442)
Subsystem of Path2Models BMID000000141622, a genome-scale metabolic model of Micromonospora aurantiaca (strain ATCC 27029 / DSM 43813 / JCM 10878 / NBRC 16125 / INA 9442). It holds 14 reactions and 19 genes.
The model assigns no subsystems; reactions are grouped by the KEGG pathway of their KEGG reaction, so a group may be only a fragment of its pathway. Arrows are two-way because the pipeline did not curate directions.

1. O3-acetyl-L-serine:hydrogen-sulfide 2-amino-2-carboxyethyltransferase (MNXR30965_i), EC 2.5.1.47, 2.5.1.49, 2.5.1.65, 4.2.99.8
   acetate + L-cysteine zwitterion <=> O-acetyl-L-serine zwitterion + hydrogen sulfide  (intracellular)
   Genes: Micau_0352 or Micau_1158 or MetaCyc_GHOD_1173_MONOMER

2. acetyl-CoA:L-serine O-acetyltransferase (MNXR4808_i), EC 2.3.1.30
   CoA + O-acetyl-L-serine zwitterion <=> acetyl-CoA(4-) + L-serine  (intracellular)

3. O4-succinyl-L-homoserine:hydrogen sulfide S-(3-amino-3-carboxypropyl)transferase (MNXR32404_i), EC 2.5.1.-, 2.5.1.48, 4.2.99.9
   O-succinyl-L-homoserinate(1-) + hydrogen sulfide <=> homocysteine zwitterion + succinate(2-)  (intracellular)
   Genes: Micau_0926

4. Taurine, 2-oxoglutarate:O2 oxidoreductase (sulfite-forming) (MNXR4987_i), EC 1.14.11.17
   CO(2) + ammonioacetaldehyde + succinate(2-) + HSO(3)(-) <=> 2-oxoglutarate + taurine + dioxygen  (intracellular)
   Genes: Micau_3717 or MetaCyc_GHOD_3751_MONOMER

5. alkanesulfonate, reduced-FMN:oxygen oxidoreductase (MNXR60372_i), EC 1.14.14.5
   2 H(+) + H2O + aldehyde + flavin mononucleotide + HSO(3)(-) <=> FMNH2 + dioxygen + an alkanesulfonate  (intracellular)
   Genes: MetaCyc_GHOD_3618_MONOMER

6. Hydrogen-sulfide:ferredoxin oxidoreductase (MNXR56739_i), EC 1.8.7.1
   8 H(+) + 3 reduced ferredoxin + HSO(3)(-) <=> 3 oxidized ferredoxin + 3 H2O + hydrogen sulfide  (intracellular)
   Genes: Micau_5244 or MetaCyc_GHOD_5290_MONOMER

7. hydrogen-sulfide:NADP+ oxidoreductase (MNXR32737_i), EC 1.8.1.2, 1.8.2.2
   3 H2O + 3 NADP(+) + hydrogen sulfide <=> 3 H(+) + 3 NADPH + HSO(3)(-)  (intracellular)
   Genes: Micau_5244 or MetaCyc_GHOD_5290_MONOMER

8. adenosine 3',5'-bisphosphate,sulfite:oxidized-thioredoxin oxidoreductase (3'-phosphoadenosine-5'-phosphosulfate -forming) (MNXR4102_i), EC 1.8.4.8
   H(+) + thioredoxin disulfide + adenosine 3',5'-bisphosphate + HSO(3)(-) <=> thioredoxin + 3'-phosphoadenosine-5'-phosphosulfate  (intracellular)
   Genes: Micau_5242 or MetaCyc_GHOD_5288_MONOMER

9. ATP:adenylylsulfate 3'-phosphotransferase (MNXR513_i), EC 2.7.1.25
   H(+) + 3'-phosphoadenosine-5'-phosphosulfate + ADP <=> adenosine 5'-phosphosulfate + ATP  (intracellular)
   Genes: Micau_0758 or Micau_0756 or Micau_6174 or MetaCyc_GHOD_5426_MONOMER

10. ATP:sulfate adenylyltransferase (MNXR4764_i), EC 2.7.7.4
   H(+) + ATP + sulfate <=> diphosphate(3-) + adenosine 5'-phosphosulfate  (intracellular)
   Genes: Micau_0757 or Micau_0758 or Micau_5378 or MetaCyc_GHOD_769_MONOMER or MetaCyc_GHOD_770_MONOMER

11. 3'-Phospho-5'-adenylyl sulfate 3'-phosphohydrolase (MNXR966_i), EC 3.1.3.7
   H2O + 3'-phosphoadenosine-5'-phosphosulfate <=> adenosine 5'-phosphosulfate + phosphate  (intracellular)
   Genes: Micau_0756 or Micau_6174 or Micau_0758

12. ADP:sulfate adenylyltransferase (MNXR4859_i), EC 2.7.7.5
   H(+) + sulfate + ADP <=> adenosine 5'-phosphosulfate + phosphate  (intracellular)
   Genes: Micau_0757 or Micau_0758 or Micau_5378

13. Adenylylsulfate sulfohydrolase (MNXR5457_i), EC 3.6.2.1
   H2O + adenosine 5'-phosphosulfate <=> 2 H(+) + AMP + sulfate  (intracellular)
   Genes: Micau_0757 or Micau_0758 or Micau_5378

14. hydrogen-sulfide:acceptor oxidoreductase (MNXR56720_i), EC 1.8.99.1
   3 H2O + hydrogen sulfide + an oxidized electron acceptor <=> 6 H(+) + AH2 + HSO(3)(-)  (intracellular)
   Genes: Micau_5244